ceramide and sphingolipid recycling and degradation (yeast) in an organism or community that the file does not name
Subsystem of Oscillatoria-nigro-viridis (paromita98/RECONSTRUCTION-OF-GENOME-SCALE-METABOLIC-MODEL), a genome-scale metabolic model of an organism or community that the file does not name. It holds 56 reactions and 4 genes.

reaction | equation | compartment | EC | gene rule | PMID
rxn00196_c0: 2,5-dioxopentanoate:NADP+ 5-oxidoreductase | H2O + NADP + 2,5-Dioxopentanoate <-> 2 H+ + 2-Oxoglutarate + NADPH | cytosol | 1.2.1.3, 1.1.1.70 | NC_019729_1_3263747_3262245 or NC_019729_1_6496397_6495135 or NC_019729_1_976207_977715 | -
rxn00506_c0: Acetaldehyde:NAD+ oxidoreductase | H2O + NAD + Acetaldehyde -> 2 H+ + NADH + Acetate | cytosol | 1.2.1.3, 1.1.1.70 | NC_019729_1_3263747_3262245 or NC_019729_1_6496397_6495135 or NC_019729_1_976207_977715 | -
rxn00653_c0: 3-aminopropanal:NAD+ oxidoreductase | 2 H+ + NADH + beta-Alanine <-> H2O + NAD + 3-Aminopropanal | cytosol | 1.2.1.3, 1.1.1.70 | NC_019729_1_3263747_3262245 or NC_019729_1_6496397_6495135 or NC_019729_1_976207_977715 | -
rxn00873_c0: Butanoate:CoA ligase (AMP-forming) | ATP + CoA + Butyrate -> PPi + H+ + AMP + Butyryl-CoA | cytosol | 6.2.1.3 | - | -
rxn00947_c0: Palmitate:CoA ligase (AMP-forming) | ATP + CoA + Palmitate -> PPi + H+ + AMP + Palmitoyl-CoA | cytosol | 6.2.1.3 | - | -
rxn01286_c0: D-Glyceraldehyde:NAD+ oxidoreductase | H2O + NAD + D-Glyceraldehyde -> 2 H+ + NADH + Glycerate | cytosol | 1.2.1.3, 1.1.1.70 | NC_019729_1_3263747_3262245 or NC_019729_1_6496397_6495135 or NC_019729_1_976207_977715 | -
rxn01459_c0: 4-Aminobutyraldehyde:NAD+ oxidoreductase | H2O + NADP + 4-Aminobutanal -> 2 H+ + NADPH + GABA | cytosol | 1.2.1.3, 1.1.1.70 | NC_019729_1_3263747_3262245 or NC_019729_1_6496397_6495135 or NC_019729_1_976207_977715 | -
rxn01851_c0: 4-aminobutanal:NAD+ 1-oxidoreductase | H2O + NAD + 4-Aminobutanal -> 2 H+ + NADH + GABA | cytosol | 1.2.1.3, 1.1.1.70 | NC_019729_1_3263747_3262245 or NC_019729_1_6496397_6495135 or NC_019729_1_976207_977715 | -
rxn01937_c0: Indole-3-acetaldehyde:NAD+ oxidoreductase | H2O + NAD + Indoleacetaldehyde <-> 2 H+ + NADH + Indoleacetate | cytosol | 1.2.1.3, 1.1.1.70 | NC_019729_1_3263747_3262245 or NC_019729_1_6496397_6495135 or NC_019729_1_976207_977715 | -
rxn02106_c0: 2-Propyn-1-al:NAD+ oxidoreductase | H2O + NAD + 2-Propyn-1-al <-> 2 H+ + NADH + Propynoate | cytosol | 1.2.1.3, 1.1.1.70 | NC_019729_1_3263747_3262245 or NC_019729_1_6496397_6495135 or NC_019729_1_976207_977715 | -
rxn02122_c0: D-Glucuronolactone:NAD+ oxidoreductase | 2 H2O + NAD + Glucurone -> 3 H+ + NADH + D-Glucarate | cytosol | 1.2.1.3, 1.1.1.70 | NC_019729_1_3263747_3262245 or NC_019729_1_6496397_6495135 or NC_019729_1_976207_977715 | -
rxn02350_c0: 4-Trimethylammoniobutanal:NAD+ 1-oxidoreductase | H2O + NAD + 4-Trimethylammoniobutanal <-> 2 H+ + NADH + gamma-butyrobetaine | cytosol | 1.2.1.47 | NC_019729_1_3263747_3262245 or NC_019729_1_6496397_6495135 or NC_019729_1_976207_977715 | -
rxn02364_c0: 3,4-Dihydroxyphenylacetaldehyde:NAD+ oxidoreductase | H2O + NAD + Protocatechuatealdehyde <-> 2 H+ + NADH + Homoprotocatechuate | cytosol | 1.2.1.3, 1.1.1.70 | NC_019729_1_3263756_3262269 or NC_019729_1_6496397_6495135 or NC_019729_1_976207_977715 | -
rxn02729_c0: (S)-Methylmalonate semialdehyde:NAD+ oxidoreductase | H2O + NAD + 3-Oxo-2-methylpropanoate <-> 2 H+ + NADH + Methylmalonate | cytosol | 1.2.1.3, 1.1.1.70 | NC_019729_1_3263747_3262245 or NC_019729_1_6496397_6495135 or NC_019729_1_976207_977715 | -
rxn02853_c0: Imidazole acetaldehyde:NAD+ oxidoreductase | H2O + NAD + Imidazole acetaldehyde <-> 2 H+ + NADH + 4-Imidazoleacetate | cytosol | 1.2.1.3, 1.1.1.70 | NC_019729_1_3263747_3262245 or NC_019729_1_6496397_6495135 or NC_019729_1_976207_977715 | -
rxn03106_c0: 3alpha,7alpha-Dihydroxy-5beta-cholestan-26-al:NAD+ oxidoreductase | H2O + NAD + 3alpha,7alpha-Dihydroxy-5beta-cholestan-26-al <-> 2 H+ + NADH + 3alpha,7alpha-Dihydroxy-5beta-cholestanate | cytosol | 1.2.1.3, 1.1.1.70 | NC_019729_1_3263747_3262245 or NC_019729_1_6496397_6495135 or NC_019729_1_976207_977715 | -
rxn03335_c0: 3,4-Dihydroxymandelaldehyde:NAD+ oxidoreductase | H2O + NAD + 3,4-Dihydroxymandelaldehyde <-> 2 H+ + NADH + Dihydroxymandelic acid | cytosol | 1.2.1.3, 1.1.1.70 | NC_019729_1_3263747_3262245 or NC_019729_1_6496397_6495135 or NC_019729_1_976207_977715 | -
rxn03343_c0: 3-Methoxy-4-hydroxyphenylglycolaldehyde:NAD+ oxidoreductase | H2O + NAD + 3-Methoxy-4-hydroxyphenylglycolaldehyde <-> 2 H+ + NADH + Vanillylmandelic acid | cytosol | 1.2.1.3, 1.1.1.70 | NC_019729_1_3263747_3262245 or NC_019729_1_6496397_6495135 or NC_019729_1_976207_977715 | -
rxn03354_c0: 5-Hydroxyindoleacetaldehyde:NAD+ oxidoreductase | H2O + NAD + 5-Hydroxyindoleacetaldehyde <-> 2 H+ + NADH + 5-Hydroxyindoleacetate | cytosol | 1.2.1.3, 1.1.1.70 | NC_019729_1_3263747_3262245 or NC_019729_1_6496397_6495135 or NC_019729_1_976207_977715 | -
rxn03423_c0: N4-Acetylaminobutanal:NAD+ oxidoreductase | H2O + NAD + N4-Acetylaminobutanal <-> 2 H+ + NADH + 4-Acetamidobutanoate | cytosol | 1.2.1.3, 1.1.1.70 | NC_019729_1_3263747_3262245 or NC_019729_1_6496397_6495135 or NC_019729_1_976207_977715 | -
rxn03598_c0: Chloroacetaldehyde:NAD+ oxidoreductase | H2O + NAD + 2-Chloroethanal <-> 2 H+ + NADH + Chloroacetic acid | cytosol | 1.2.1.3, 1.1.1.70 | NC_019729_1_3263747_3262245 or NC_019729_1_6496397_6495135 or NC_019729_1_976207_977715 | -
rxn04234_c0: Aldehyde:NAD+ oxidoreductase | H2O + NAD + Perillaldehyde <-> 2 H+ + NADH + Perillic acid | cytosol | 1.2.1.3, 1.1.1.70 | NC_019729_1_3263747_3262245 or NC_019729_1_6496397_6495135 or NC_019729_1_976207_977715 | -
rxn05247_c0: FACOAL140(ISO) | ATP + CoA + fa1 -> PPi + AMP + fa1coa | cytosol | 6.2.1.3 | - | -
rxn05248_c0: FACOAL150(anteiso) | ATP + CoA + fa4 -> PPi + AMP + fa4coa | cytosol | 6.2.1.3 | - | -
rxn05249_c0: FACOAL150(ISO) | ATP + CoA + fa3 -> PPi + AMP + fa3coa | cytosol | 6.2.1.3 | - | -
rxn05250_c0: FACOAL160(ISO) | ATP + CoA + fa6 -> PPi + AMP + fa6coa | cytosol | 6.2.1.3 | - | -
rxn05251_c0: FACOAL170(anteiso) | ATP + CoA + fa12 -> PPi + AMP + fa12coa | cytosol | 6.2.1.3 | - | -
rxn05252_c0: FACOAL170(ISO) | ATP + CoA + fa11 -> PPi + AMP + fa11coa | cytosol | 6.2.1.3 | - | -
rxn05736_c0: acyl-coenzyme A ligase | ATP + CoA + Myristic acid -> PPi + H+ + AMP + Myristoyl-CoA | cytosol | 6.2.1.3 | - | -
rxn08448_c0: fatty-acid-CoA ligase (decanoate transport via vectoral Co-A coupling) | ATP [cytosol] + CoA [cytosol] + H+ [extracellular space] + Decanoate [extracellular space] -> PPi [cytosol] + 2 H+ [cytosol] + AMP [cytosol] + Decanoyl-CoA [cytosol] | several | 6.2.1.3 | - | -
rxn08449_c0: fatty-acid-CoA ligase (dodecanoate transport via vectoral Co-A coupling) | ATP [cytosol] + CoA [cytosol] + H+ [extracellular space] + ddca [extracellular space] -> PPi [cytosol] + 2 H+ [cytosol] + AMP [cytosol] + Lauroyl-CoA [cytosol] | several | 6.2.1.3 | - | -
rxn08450_c0: fatty-acid-CoA ligase (tetradecanoate transport via vectoral Co-A coupling) | ATP [cytosol] + CoA [cytosol] + H+ [extracellular space] + Myristic acid [extracellular space] -> PPi [cytosol] + 2 H+ [cytosol] + AMP [cytosol] + Myristoyl-CoA [cytosol] | several | 6.2.1.3 | - | -
rxn08451_c0: fatty-acid-CoA ligase (tetradecenoate transport via vectoral Co-A coupling) | ATP [cytosol] + CoA [cytosol] + H+ [extracellular space] + tetradecenoate [extracellular space] -> PPi [cytosol] + H+ [cytosol] + AMP [cytosol] + Tetradecenoyl-CoA [cytosol] | several | 6.2.1.3 | - | -
rxn08452_c0: fatty-acid-CoA ligase (hexadecanoate transport via vectoral Co-A coupling) | ATP [cytosol] + CoA [cytosol] + H+ [extracellular space] + Palmitate [extracellular space] -> PPi [cytosol] + 2 H+ [cytosol] + AMP [cytosol] + Palmitoyl-CoA [cytosol] | several | 6.2.1.3 | - | -
rxn08453_c0: fatty-acid-CoA ligase (hexadecenoate transport via vectoral Co-A coupling) | ATP [cytosol] + CoA [cytosol] + H+ [extracellular space] + hexadecenoate [extracellular space] -> PPi [cytosol] + H+ [cytosol] + AMP [cytosol] + Hexadecenoyl-CoA [cytosol] | several | 6.2.1.3 | - | -
rxn08454_c0: fatty-acid-CoA ligase (octadecanoate transport via vectoral Co-A coupling) | ATP [cytosol] + CoA [cytosol] + H+ [extracellular space] + ocdca [extracellular space] -> PPi [cytosol] + 2 H+ [cytosol] + AMP [cytosol] + strcoa [cytosol] | several | 6.2.1.3 | - | -
rxn08455_c0: fatty-acid-CoA ligase (octadecenoate transport via vectoral Co-A coupling) | ATP [cytosol] + CoA [cytosol] + H+ [extracellular space] + octadecenoate [extracellular space] -> PPi [cytosol] + H+ [cytosol] + AMP [cytosol] + Octadecenoyl-CoA [cytosol] | several | 6.2.1.3 | - | -
rxn08456_c0: fatty-acid-CoA ligase (hexanoate transport via vectoral Co-A coupling) | ATP [cytosol] + CoA [cytosol] + H+ [extracellular space] + Hexanoate [extracellular space] -> PPi [cytosol] + 2 H+ [cytosol] + AMP [cytosol] + Hexanoyl-CoA [cytosol] | several | 6.2.1.3 | - | -
rxn08457_c0: fatty-acid-CoA ligase (octanoate transport via vectoral Co-A coupling) | ATP [cytosol] + CoA [cytosol] + H+ [extracellular space] + octanoate [extracellular space] -> PPi [cytosol] + 2 H+ [cytosol] + AMP [cytosol] + Octanoyl-CoA [cytosol] | several | 6.2.1.3 | - | -
rxn09447_c0: fatty-acid--CoA ligase (octadecynoate) | ATP + CoA + octadecynoate -> PPi + AMP + Octadecynoyl-CoA | cytosol | 6.2.1.3 | - | -
rxn09449_c0: acyl-coenzyme A ligase | ATP + CoA + ocdca -> PPi + H+ + AMP + strcoa | cytosol | 6.2.1.3 | - | -
rxn09452_c0: acyl-coenzyme A ligase | ATP + CoA + ddca -> PPi + H+ + AMP + Lauroyl-CoA | cytosol | 6.2.1.3 | - | -
rxn09453_c0: fatty-acid--CoA ligase (decanoate), peroxisomal | ATP + CoA + Decanoate -> PPi + H+ + AMP + Decanoyl-CoA | cytosol | 6.2.1.3 | - | -
rxn09975_c0: 1-octanal dehydrogenase (NAD+) | H2O + NAD + octanal <-> 2 H+ + NADH + octanoate | cytosol | 1.2.1.3, 1.1.1.70 | NC_019729_1_3263747_3262245 or NC_019729_1_6496397_6495135 or NC_019729_1_976207_977715 | -
rxn09444_c0: octanoyl-CoA ligase | ATP + CoA + octanoate -> PPi + H+ + AMP + Octanoyl-CoA | cytosol | 6.2.1.3 | - | -
rxn19124_c0: fatty aldehyde dehydrogenase | H2O + NAD + 1-Octanal <-> 2 H+ + NADH + octanoate | cytosol | 1.2.1.3, 1.1.1.70 | NC_019729_1_3263747_3262245 or NC_019729_1_6496397_6495135 or NC_019729_1_976207_977715 | -
rxn10019_c0: fatty-acid--CoA ligase (Iso-C16:1) | ATP + CoA + Fatty acid (Iso-C16:1) <-> PPi + H+ + AMP + Iso-C16:1 CoA | cytosol | 6.2.1.3 | - | -
rxn10020_c0: fatty-acid--CoA ligase (anteiso-C17:1) | ATP + CoA + Fatty acid (Anteiso-C17:1) <-> PPi + H+ + AMP + Anteiso-C17:1 CoA | cytosol | 6.2.1.3 | - | -
rxn10021_c0: fatty-acid--CoA ligase (Iso-C17:1) | ATP + CoA + Fatty acid (Iso-C17:1) <-> PPi + H+ + AMP + Iso-C17:1 CoA | cytosol | 6.2.1.3 | - | -
rxn10404_c0: fatty-acid--CoA ligase (Iso-C14:0) | ATP + CoA + fa1 -> PPi + AMP + Iso-C14:0 CoA | cytosol | 6.2.1.3 | - | -
rxn10405_c0: fatty-acid--CoA ligase (anteiso-C15:0) | ATP + CoA + fa4 -> PPi + AMP + Anteiso-C15:0 CoA | cytosol | 6.2.1.3 | - | -
rxn10406_c0: fatty-acid--CoA ligase (Iso-C15:0) | ATP + CoA + fa3 -> PPi + AMP + Iso-C15:0 CoA | cytosol | 6.2.1.3 | - | -
rxn10407_c0: fatty-acid--CoA ligase (Iso-C16:0) | ATP + CoA + fa6 -> PPi + AMP + Iso-C16:0 CoA | cytosol | 6.2.1.3 | - | -
rxn10409_c0: fatty-acid--CoA ligase (Iso-C17:0) | ATP + CoA + fa11 -> PPi + AMP + Iso-C17:0 CoA | cytosol | 6.2.1.3 | - | -
rxn12282_c0: acyl coa transferase (c18:1(c9)) | ATP + CoA + Oleate -> PPi + H+ + AMP + cis-octadec-9-enoyl-coa | cytosol | 6.2.1.3 | - | -
rxn33160_c0: 3-Butyn-1-al:NAD+ oxidoreductase | H2O + NAD + 3-Butyn-1-al <-> 2 H+ + NADH + 3-Butynoate | cytosol | 1.2.1.3, 1.1.1.70 | NC_019729_1_3263747_3262245 or NC_019729_1_6496397_6495135 or NC_019729_1_976207_977715 | -

Genes: NC_019729_1_3263747_3262245, NC_019729_1_6496397_6495135, NC_019729_1_976207_977715, NC_019729_1_3263756_3262269